Valine, leucine, and isoleucine metabolism in Escherichia coli str. K-12 substr. MG1655
Subsystem of ReBMSucc (HelgeMonsson/MasterThesis), a genome-scale metabolic model of Escherichia coli str. K-12 substr. MG1655. It holds 16 reactions and 16 genes.
The model file names no subsystems; reactions are grouped by the subsystem or pathway that their identifiers have in BiGG, VMH, KEGG or MetaCyc, so a group may be only a fragment of its pathway.

1. Dihydroxy-acid dehydratase (2,3-dihydroxy-3-methylbutanoate), EC 4.2.1.9
   (R)-2,3-Dihydroxy-3-methylbutanoate => 3-Methyl-2-oxobutanoate + H2O  (cytosol)
   Genes: ilvD

2. 2-isopropylmalate synthase, EC 2.3.3.13
   3-Methyl-2-oxobutanoate + Acetyl-CoA + H2O => 3-Carboxy-3-hydroxy-4-methylpentanoate + CoA + H+  (cytosol)
   Genes: leuA

3. 2-isopropylmalate hydratase, EC 4.2.1.33
   2-Isopropylmaleate + H2O <=> 3-Carboxy-3-hydroxy-4-methylpentanoate  (cytosol)
   Genes: leuD and leuC

4. Valine transaminase, EC 2.6.1.42, 2.6.1.6
   2-Oxoglutarate + L-Valine <=> 3-Methyl-2-oxobutanoate + L-Glutamate  (cytosol)
   Genes: ilvE

5. Valine-pyruvate aminotransferase, EC 2.6.1.66
   3-Methyl-2-oxobutanoate + L-Alanine <=> Pyruvate + L-Valine  (cytosol)
   Genes: avtA

6. 2-aceto-2-hydroxybutanoate synthase, EC 2.2.1.6
   2-Oxobutanoate + H+ + Pyruvate => (S)-2-Aceto-2-hydroxybutanoate + CO2  (cytosol)
   Genes: (ilvN and ilvB) or (ilvI and ilvH)

7. Ketol-acid reductoisomerase (2-Acetolactate), EC 1.1.1.86
   (S)-2-Aceto-2-hydroxybutanoate + H+ + NADPH <=> (R)-2,3-Dihydroxy-3-methylpentanoate + NADP+  (cytosol)
   Genes: ilvC

8. Dihydroxy-acid dehydratase (2,3-dihydroxy-3-methylpentanoate), EC 4.2.1.9
   (R)-2,3-Dihydroxy-3-methylpentanoate => (S)-3-Methyl-2-oxopentanoate + H2O  (cytosol)
   Genes: ilvD

9. Isoleucine transaminase, EC 2.6.1.42
   2-Oxoglutarate + L-Isoleucine <=> (S)-3-Methyl-2-oxopentanoate + L-Glutamate  (cytosol)
   Genes: ilvE

10. Leucine transaminase (irreversible), EC 2.6.1.42, 2.6.1.6, 2.6.1.67
   4-Methyl-2-oxopentanoate + L-Glutamate => 2-Oxoglutarate + L-Leucine  (cytosol)
   Genes: ilvE or tyrB

11. Acetolactate synthase, EC 2.2.1.6
   H+ + 2 Pyruvate => (S)-2-Acetolactate + CO2  (cytosol)
   Genes: (ilvI and ilvH) or (ilvN and ilvB)

12. Ketol-acid reductoisomerase (2,3-dihydroxy-3-methylbutanoate), EC 1.1.1.383, 1.1.1.86
   (R)-2,3-Dihydroxy-3-methylbutanoate + NADP+ <=> (S)-2-Acetolactate + H+ + NADPH  (cytosol)
   Genes: ilvC

13. 3-isopropylmalate dehydrogenase, EC 1.1.1.85
   3-Carboxy-2-hydroxy-4-methylpentanoate + NAD+ => 3-Carboxy-4-methyl-2-oxopentanoate + H+ + NADH  (cytosol)
   Genes: leuB or dmlA

14. 2-Oxo-4-methyl-3-carboxypentanoate decarboxylation, EC 1.1.1.85
   3-Carboxy-4-methyl-2-oxopentanoate + H+ => 4-Methyl-2-oxopentanoate + CO2  (cytosol)
   Genes: none (spontaneous)

15. 3-isopropylmalate dehydratase, EC 4.2.1.33
   3-Carboxy-2-hydroxy-4-methylpentanoate <=> 2-Isopropylmaleate + H2O  (cytosol)
   Genes: leuD and leuC

16. L-threonine deaminase, EC 4.3.1.19
   L-Threonine => 2-Oxobutanoate + Ammonium  (cytosol)
   Genes: ilvA or tdcB